Exchange and demand reactions in Clostridioides difficile CF5
Subsystem of 699036.5 (emmamglass/PATHGENN), a genome-scale metabolic model of Clostridioides difficile CF5. It holds 48 reactions.

Boundary reactions, extracellular, both ways: Fe2+; L-Glutamate; Na+; Pyridoxol; L-Methionine; Mn2+; K+; Co2+; Trithionate; Adenosine; Nitrate; L-Tyrosine; L-Valine; BIOT; Ca2+; Deoxycytidine; L-Histidine; Thiamin; Thyminose; Mg; Nitrite; Cl-; Riboflavin; Folate; Nicotinamide; L-Leucine; L-Tryptophan; Phosphate; L-Proline; L-Phenylalanine; PAN; H+; H2O; D-mannose-6-phosphate; Ubiquinol-8; L-Alanine; L-Arginine; L-Asparagine; L-Aspartate; L-Cysteine; L-Glutamine; Glycine; L-Isoleucine; L-Lysine; L-Serine; L-Threonine; D-Glucose.
Boundary reactions, cytosol, leaves the system: Biomass.